Organism: Bos taurus
Category: Metabolic
Propagated by homology from PW036974

Description
A triglyceride (TG, triacylglycerol, TAG, or triacylglyceride) is an ester derived from glycerol and three fatty acids. Triglycerides are the main constituents of body fat in humans and other animals, as well as vegetable fat. They are also present in the blood to enable the bidirectional transference of adipose fat and blood glucose from the liver, and are a major component of human skin oils (Wikipedia). De novo biosynthesis of triglycerides is also known as the phosphatidic acid pathway, and it is mainly associated with the liver and adipose tissue. All membrane-localized enzymes are coloured dark green in the image. First, dihydroxyacetone phosphate (or glycerone phosphate) from glycolysis is used by the cytosolic enzyme glycerol-3-phosphate dehydrogenase [NAD(+)] to synthesize sn-glycerol 3-phosphate. Second, the mitochondrial outer membrane enzyme glycerol-3-phosphate acyltransferase esterifies an acyl-group to the sn-1 position of sn-glycerol 3-phosphate to form 1-acyl-sn-glycerol 3-phosphate (lysophosphatidic acid or LPA). The next three steps are localized to the endoplasmic reticulum membrane. The enzyme 1-acyl-sn-glycerol-3-phosphate acyltransferase converts LPA into phosphatidic acid (1,2-diacyl-sn-glycerol 3-phosphate) by esterifying an acyl-group to the sn-2 position of the glycerol backbone. Next, magnesium-dependent phosphatidate phosphatase catalyzes the conversion of phosphatidic acid into diacylglycerol. Last, the enzyme diacylglycerol O-acyltransferase synthesizes triacylglycerol from diacylglycerol and a fatty acyl-CoA.

Steps
1. NADH + Dihydroxyacetone phosphate + Hydrogen Ion => NAD + Glycerol 3-phosphate; enzyme: Glycerol-3-phosphate dehydrogenase [NAD(+)], cytoplasmic (GPD1)
2. Docosanoyl-CoA + Glycerol 3-phosphate => Coenzyme A + LPA(22:0/0:0); enzyme: Dihydroxyacetone phosphate acyltransferase (GNPAT)
3. Transport: LPA(22:0/0:0) [Mitochondrial Outer Membrane] => LPA(22:0/0:0) [Endoplasmic Reticulum Membrane]
4. Tetradecanoyl-CoA + LPA(22:0/0:0) => Coenzyme A + PA(22:0/14:0); enzyme: 1-acyl-sn-glycerol-3-phosphate acyltransferase alpha (AGPAT1)
5. Water + PA(22:0/14:0) => DG(22:0/14:0/0:0) + Phosphate; enzyme: Lipin 1 (LPIN1)
6. Isopentadecanoyl-CoA + DG(22:0/14:0/0:0) => Coenzyme A + TG(22:0/14:0/i-15:0); enzyme: Diacylglycerol O-acyltransferase 1 (DGAT1)

Linked pathways
Glycolysis via Dihydroxyacetone phosphate

Proteins
Glycerol-3-phosphate dehydrogenase [NAD(+)], cytoplasmic (GPD1, Q5EA88); Dihydroxyacetone phosphate acyltransferase (GNPAT, A4IF87); Lipin 1 (LPIN1, E1BPE8); Diacylglycerol O-acyltransferase 1 (DGAT1, Q8MK44); 1-acyl-sn-glycerol-3-phosphate acyltransferase alpha (AGPAT1, Q95JH2)

Metabolites
Coenzyme A; DG(22:0/14:0/0:0); Dihydroxyacetone phosphate; Docosanoyl-CoA; Glycerol 3-phosphate; Hydrogen Ion; Isopentadecanoyl-CoA; LPA(22:0/0:0); NAD; NADH; PA(22:0/14:0); Phosphate; TG(22:0/14:0/i-15:0); Tetradecanoyl-CoA; Water

References
PMID 8944226

Pathway: De Novo Triacylglycerol Biosynthesis TG(22:0/14:0/i-15:0) (SMP0109802, PW110845)